Cell Envelope Biosynthesis in an organism or community that the file does not name
Subsystem of SRR9274765.asm1 (Gibbons-Lab/2021_microbiome_course_data), a genome-scale metabolic model of an organism or community that the file does not name. It holds 43 reactions and 32 genes.
The model file names no subsystems; reactions are grouped by the subsystem or pathway that their identifiers have in BiGG, VMH, KEGG or MetaCyc, so a group may be only a fragment of its pathway.

- (R)-3-Hydroxyoctanoyl-[acyl-carrier protein] => H2O + Trans-Oct-2-enoyl-[acyl-carrier protein] in the cytosol. 3-hydroxyacyl-[acyl-carrier-protein] dehydratase (n-C8:0) (EC 2.3.1.-, 2.3.1.85, 2.3.1.86, 4.2.1.58, 4.2.1.59, 4.2.1.61), encoded by k141_11_37.
- H+ + NADH + Trans-Oct-2-enoyl-[acyl-carrier protein] => NAD+ + Octanoyl-ACP (n-C8:0ACP) in the cytosol. Enoyl-[acyl-carrier-protein] reductase (NADH) (n-C8:0) (EC 2.3.1.-), encoded by k141_15_25.
- H2O + Octanoyl-ACP (n-C8:0ACP) => Acyl carrier protein + H+ + Octanoate (n-C8:0) in the cytosol. Fatty-acyl-ACP hydrolase (EC 3.1.2.21), no gene assigned.
- Acyl carrier protein + ATP + Tetradecenoate (n-C14:1) => AMP + Diphosphate + Cis-tetradec-7-enoyl-[acyl-carrier protein] (n-C14:1) in the cytosol. Acyl-[acyl-carrier-protein] synthetase  (n-C14:1) (EC 6.2.1.20), encoded by k141_133_26 or k141_143_122 or k141_143_143 or (k141_122_6 and k141_143_143) or (k141_143_143 and k141_5_3).
- Acyl carrier protein + ATP + Hexadecenoate (n-C16:1) => AMP + Cis-hexadec-9-enoyl-[acyl-carrier protein] (n-C16:1) + Diphosphate in the cytosol. Acyl-[acyl-carrier-protein] synthetase  (n-C16:1), encoded by k141_133_26 or k141_143_122 or k141_143_143 or (k141_122_6 and k141_143_143) or (k141_143_143 and k141_5_3).
- Acyl carrier protein + ATP + Dodecanoate (n-C12:0) => AMP + Dodecanoyl-ACP (n-C12:0ACP) + Diphosphate in the cytosol. Acyl-[acyl-carrier-protein] synthetase  (n-C12:0) (EC 6.2.1.), encoded by k141_133_26 or k141_143_122 or k141_143_143 or (k141_122_6 and k141_143_143) or (k141_143_143 and k141_5_3).
- Acyl carrier protein + ATP + Octanoate (n-C8:0) => AMP + Octanoyl-ACP (n-C8:0ACP) + Diphosphate in the cytosol. Acyl-[acyl-carrier-protein] synthetase  (n-C8:0) (EC 6.2.1.), encoded by k141_133_26 or k141_143_122 or k141_143_143 or (k141_122_6 and k141_143_143) or (k141_143_143 and k141_5_3).
- 2 D-Alanine + ATP <=> ADP + D-Alanyl-D-alanine + H+ + Phosphate in the cytosol. D-alanine-D-alanine ligase (reversible) (EC 6.3.2.4), encoded by k141_137_12.
- D-Alanyl-D-alanine + ATP + UDP-N-acetylmuramoyl-L-alanyl-D-gamma-glutamyl-meso-2,6-diaminopimelate => ADP + H+ + Phosphate + UDP-N-acetylmuramoyl-L-alanyl-D-glutamyl-meso-2,6-diaminopimeloyl-D-alanyl-D-alanine in the cytosol. UDP-N-acetylmuramoyl-L-alanyl-D-glutamyl-meso-2,6-diaminopimeloyl-D-alanyl-D-alanine synthetase (EC 6.3.2.10), encoded by k141_82_2.
- Undecaprenyl phosphate + UDP-N-acetylmuramoyl-L-alanyl-D-glutamyl-meso-2,6-diaminopimeloyl-D-alanyl-D-alanine => Undecaprenyl-diphospho-N-acetylmuramoyl-L-alanyl-D-glutamyl-meso-2,6-diaminopimeloyl-D-alanyl-D-alanine + UMP in the cytosol. Phospho-N-acetylmuramoyl-pentapeptide-transferase (meso-2,6-diaminopimelate) (EC 2.7.8.13), encoded by k141_182_32.
- UDP-N-acetyl-D-glucosamine + Undecaprenyl-diphospho-N-acetylmuramoyl-L-alanyl-D-glutamyl-meso-2,6-diaminopimeloyl-D-alanyl-D-alanine => H+ + Undecaprenyl-diphospho-N-acetylmuramoyl-(N-acetylglucosamine)-L-ala-D-glu-meso-2,6-diaminopimeloyl-D-ala-D-ala + UDP in the cytosol. UDP-N-acetylglucosamine-N-acetylmuramyl-(pentapeptide)pyrophosphoryl-undecaprenol N-acetylglucosamine transferase (EC 2.4.1.227), encoded by k141_182_35.
- ATP [cytosol] + CoA [cytosol] + Decanoate (n-C10:0) [periplasm] + H+ [periplasm] => AMP [cytosol] + Decanoyl-CoA (n-C10:0CoA) [cytosol] + H+ [cytosol] + Diphosphate [cytosol]. Fatty-acid-CoA ligase (decanoate transport via vectoral Co-A coupling), encoded by k141_116_45 or k141_122_6 or k141_151_23 or k141_153_174.
- ATP [cytosol] + CoA [cytosol] + Dodecanoate (n-C12:0) [periplasm] + H+ [periplasm] => AMP [cytosol] + Dodecanoyl-CoA (n-C12:0CoA) [cytosol] + H+ [cytosol] + Diphosphate [cytosol]. Fatty-acid-CoA ligase (dodecanoate transport via vectoral Co-A coupling), encoded by k141_116_45 or k141_122_6 or k141_151_23 or k141_153_174.
- Dodecanoyl-CoA (n-C12:0CoA) + H2O => CoA + Dodecanoate (n-C12:0) + H+ in the cytosol. Fatty-acid-CoA thioesterase (dodecanoate) (EC 3.1.2.2), no gene assigned.
- ATP [cytosol] + CoA [cytosol] + H+ [periplasm] + Tetradecanoate (n-C14:0) [periplasm] => AMP [cytosol] + H+ [cytosol] + Diphosphate [cytosol] + Tetradecanoyl-CoA (n-C14:0CoA) [cytosol]. Fatty-acid-CoA ligase (tetradecanoate transport via vectoral Co-A coupling), encoded by k141_116_45 or k141_122_6 or k141_151_23 or k141_153_174.
- H2O + Tetradecanoyl-CoA (n-C14:0CoA) => CoA + H+ + Tetradecanoate (n-C14:0) in the cytosol. Fatty-acid-CoA thioesterase (tetradecanoate) (EC 3.1.2.2), no gene assigned.
- ATP [cytosol] + CoA [cytosol] + H+ [periplasm] + Tetradecenoate (n-C14:1) [periplasm] => AMP [cytosol] + H+ [cytosol] + Diphosphate [cytosol] + Tetradecenoyl-CoA (n-C14:1CoA) [cytosol]. Fatty-acid-CoA ligase (tetradecenoate transport via vectoral Co-A coupling), encoded by k141_116_45 or k141_122_6 or k141_151_23 or k141_153_174.
- H2O + Tetradecenoyl-CoA (n-C14:1CoA) => CoA + H+ + Tetradecenoate (n-C14:1) in the cytosol. Fatty-acid-CoA thioesterase (tetradecenoate), no gene assigned.
- ATP [cytosol] + CoA [cytosol] + H+ [periplasm] + Hexadecanoate (n-C16:0) [periplasm] => AMP [cytosol] + H+ [cytosol] + Palmitoyl-CoA (n-C16:0CoA) [cytosol] + Diphosphate [cytosol]. Fatty-acid-CoA ligase (hexadecanoate transport via vectoral Co-A coupling), encoded by k141_116_45 or k141_122_6 or k141_151_23 or k141_153_174.
- H2O + Palmitoyl-CoA (n-C16:0CoA) => CoA + H+ + Hexadecanoate (n-C16:0) in the cytosol. Fatty-acid-CoA thioesterase (hexadecanoate) (EC 3.1.2.2, 3.1.2.22), no gene assigned.
- ATP [cytosol] + CoA [cytosol] + H+ [periplasm] + Hexadecenoate (n-C16:1) [periplasm] => AMP [cytosol] + H+ [cytosol] + Hexadecenoyl-CoA (n-C16:1CoA) [cytosol] + Diphosphate [cytosol]. Fatty-acid-CoA ligase (hexadecenoate transport via vectoral Co-A coupling), encoded by k141_116_45 or k141_122_6 or k141_151_23 or k141_153_174.
- H2O + Hexadecenoyl-CoA (n-C16:1CoA) => CoA + H+ + Hexadecenoate (n-C16:1) in the cytosol. Fatty-acid-CoA thioesterase (hexadecenoate), no gene assigned.
- ATP [cytosol] + CoA [cytosol] + H+ [periplasm] + Octadecanoate (n-C18:0) [periplasm] => AMP [cytosol] + H+ [cytosol] + Diphosphate [cytosol] + Stearoyl-CoA (n-C18:0CoA) [cytosol]. Fatty-acid-CoA ligase (octadecanoate transport via vectoral Co-A coupling), encoded by k141_116_45 or k141_122_6 or k141_151_23 or k141_153_174.
- H2O + Stearoyl-CoA (n-C18:0CoA) => CoA + H+ + Octadecanoate (n-C18:0) in the cytosol. Fatty-acid-CoA thioesterase (octadecanoate) (EC 3.1.2.2), no gene assigned.
- ATP [cytosol] + CoA [cytosol] + H+ [periplasm] + Octadecenoate (n-C18:1) [periplasm] => AMP [cytosol] + H+ [cytosol] + Octadecenoyl-CoA (n-C18:1CoA) [cytosol] + Diphosphate [cytosol]. Fatty-acid-CoA ligase (octadecenoate transport via vectoral Co-A coupling), encoded by k141_116_45 or k141_122_6 or k141_151_23 or k141_153_174.
- H2O + Octadecenoyl-CoA (n-C18:1CoA) => CoA + H+ + Octadecenoate (n-C18:1) in the cytosol. Fatty-acid-CoA thioesterase (octadecenoate), no gene assigned.
- ATP [cytosol] + CoA [cytosol] + H+ [periplasm] + Hexanoate (n-C6:0) [periplasm] => AMP [cytosol] + H+ [cytosol] + Hexanoyl-CoA (n-C6:0CoA) [cytosol] + Diphosphate [cytosol]. Fatty-acid-CoA ligase (hexanoate transport via vectoral Co-A coupling), encoded by k141_116_45 or k141_122_6 or k141_151_23 or k141_153_174.
- ATP [cytosol] + CoA [cytosol] + H+ [periplasm] + Octanoate (n-C8:0) [periplasm] => AMP [cytosol] + H+ [cytosol] + Octanoyl-CoA (n-C8:0CoA) [cytosol] + Diphosphate [cytosol]. Fatty-acid-CoA ligase (octanoate transport via vectoral Co-A coupling), encoded by k141_116_45 or k141_122_6 or k141_151_23 or k141_153_174.
- Acetyl-CoA + D-Glucosamine 1-phosphate => N-Acetyl-D-glucosamine 1-phosphate + CoA + H+ in the cytosol. Glucosamine-1-phosphate N-acetyltransferase (EC 2.3.1.157, 2.3.1.4), encoded by k141_179_68.
- N-Acetyl-D-glucosamine 1-phosphate + H+ + UTP => Diphosphate + UDP-N-acetyl-D-glucosamine in the cytosol. UDP-N-acetylglucosamine diphosphorylase (EC 2.7.7.23), encoded by k141_179_68.
- Phosphoenolpyruvate + UDP-N-acetyl-D-glucosamine => Phosphate + UDP-N-acetyl-3-O-(1-carboxyvinyl)-D-glucosamine in the cytosol. UDP-N-acetylglucosamine 1-carboxyvinyltransferase (EC 2.5.1.7), encoded by k141_149_140.
- H+ + NADPH + UDP-N-acetyl-3-O-(1-carboxyvinyl)-D-glucosamine => NADP+ + UDP-N-acetylmuramate in the cytosol. UDP-N-acetylenolpyruvoylglucosamine reductase (EC 1.3.1.98), encoded by k141_67_42.
- L-Alanine + ATP + UDP-N-acetylmuramate => ADP + H+ + Phosphate + UDP-N-acetylmuramoyl-L-alanine in the cytosol. UDP-N-acetylmuramoyl-L-alanine synthetase (EC 6.3.2.8), encoded by k141_182_33 or k141_182_36.
- ATP + D-Glutamate + UDP-N-acetylmuramoyl-L-alanine => ADP + H+ + Phosphate + UDP-N-acetylmuramoyl-L-alanyl-D-glutamate in the cytosol. UDP-N-acetylmuramoyl-L-alanyl-D-glutamate synthetase (EC 6.3.2.9), encoded by k141_182_33.
- Meso-2,6-Diaminoheptanedioate + ATP + UDP-N-acetylmuramoyl-L-alanyl-D-glutamate => ADP + H+ + Phosphate + UDP-N-acetylmuramoyl-L-alanyl-D-gamma-glutamyl-meso-2,6-diaminopimelate in the cytosol. UDP-N-acetylmuramoyl-L-alanyl-D-glutamyl-meso-2,6-diaminopimelate synthetase (EC 6.3.2.13), encoded by k141_182_31.
- D-Glucose 1-phosphate + H+ + UTP => Diphosphate + UDPglucose in the cytosol. UTP-glucose-1-phosphate uridylyltransferase (irreversible) (EC 2.7.7.64, 2.7.7.9), encoded by k141_128_75 or k141_81_23.
- D-Fructose 6-phosphate + L-Glutamine => D-Glucosamine 6-phosphate + L-Glutamate in the cytosol. Glutamine-fructose-6-phosphate transaminase (EC 2.6.1.16), encoded by k141_128_23.
- D-Glucosamine 1-phosphate <=> D-Glucosamine 6-phosphate in the cytosol. Phosphoglucosamine mutase (EC 5.4.2.10), encoded by k141_163_37 or k141_22_9.
- D-Glutamate <=> L-Glutamate in the cytosol. Glutamate racemase (EC 5.1.1.3), encoded by k141_143_29.
- GDP + H+ + D-Mannose 1-phosphate => GDP-D-mannose + Phosphate in the cytosol. Mannose-1-phosphate guanylyltransferase (GDP) (EC 2.7.7.22), encoded by k141_128_75 or k141_128_77 or k141_173_2 or k141_89_9.
- H2O + 1D-myo-Inositol 1-phosphate => Myo-Inositol + Phosphate in the cytosol. Myo-inositol 1-phosphatase (EC 3.1.3.25), encoded by k141_113_20 or k141_125_18.
- H2O + Undecaprenyl diphosphate => H+ + Phosphate + Undecaprenyl phosphate in the cytosol. Undecaprenyl-diphosphatase, encoded by k141_107_7.
- H2O + Undecaprenyl diphosphate => H+ + Phosphate + Undecaprenyl phosphate in the extracellular space. Undecaprenyl-diphosphatase (periplasm), encoded by k141_107_7.

Genes: k141_11_37, k141_133_26, k141_143_122, k141_143_143, k141_122_6, k141_5_3, k141_137_12, k141_15_25, k141_116_45, k141_151_23, k141_153_174, k141_179_68, k141_128_75, k141_81_23, k141_128_23, k141_143_29, k141_128_77, k141_173_2, k141_89_9, k141_113_20, k141_125_18, k141_182_32, k141_163_37, k141_22_9, k141_182_31, k141_149_140, k141_182_35, k141_182_33, k141_182_36, k141_67_42, k141_107_7, k141_82_2